AGORA2 Staphylococcus pasteuri SP1: Glycine, serine, alanine, and threonine metabolism
Organism: Staphylococcus pasteuri SP1
23 reactions and 26 genes.

1. aspartate kinase, irreversible (ASPKi)
   L-aspartate + ATP => 4-Phospho-L-aspartate + ADP  (cytosol)
   Genes: (g.208650.CDS.2366 or g.208650.CDS.2038) or g.208650.CDS.583

2. aspartate-semialdehyde dehydrogenase (ASAD), EC 1.2.1.11
   L-Aspartate 4-semialdehyde + NADP+ + phosphate <=> 4-Phospho-L-aspartate + H+ + NADPH  (cytosol)
   Genes: g.208650.CDS.1956 or g.208650.CDS.1956

3. choline dehydrogenase (CHOLD), EC 1.1.1.-, 1.1.1.1
   Choline + NAD+ => betaine aldehyde + H+ + NADH  (cytosol)
   Genes: g.208650.CDS.1325 or g.208650.CDS.197

4. betaine-aldehyde dehydrogenase (BETALDHx), EC 1.2.1.8
   betaine aldehyde + H2O + NAD+ => glycine betaine + 2 H+ + NADH  (cytosol)
   Genes: g.208650.CDS.1255

5. betaine-aldehyde dehydrogenase (BETALDHy), EC 1.2.1.8
   betaine aldehyde + H2O + NADP+ => glycine betaine + 2 H+ + NADPH  (cytosol)
   Genes: g.208650.CDS.1255

6. glycerate dehydrogenase (GLYD), EC 1.1.1.29
   H+ + 3-hydroxypyruvate + NADH <=> D-glycerate + NAD+  (cytosol)
   Genes: (g.208650.CDS.1958 or g.208650.CDS.682) or (g.208650.CDS.682 or g.208650.CDS.1958) or (g.208650.CDS.1958 or g.208650.CDS.682)

7. Glycerate dehydrogenase (NADP) (GLYDy), EC 1.1.1.79, 1.1.1.81
   H+ + 3-hydroxypyruvate + NADPH <=> D-glycerate + NADP+  (cytosol)
   Genes: (g.208650.CDS.1958 or g.208650.CDS.682) or (g.208650.CDS.1958 or g.208650.CDS.682)

8. homoserine dehydrogenase (NADH) (HSDx), EC 1.1.1.3
   L-homoserine + NAD+ <=> L-Aspartate 4-semialdehyde + H+ + NADH  (cytosol)
   Genes: g.208650.CDS.2334 or g.208650.CDS.2334

9. homoserine dehydrogenase (NADPH) (HSDy), EC 1.1.1.3
   L-homoserine + NADP+ <=> L-Aspartate 4-semialdehyde + H+ + NADPH  (cytosol)
   Genes: g.208650.CDS.2334 or g.208650.CDS.2334

10. homoserine kinase (HSK), EC 2.7.1.39
   ATP + L-homoserine => ADP + H+ + O-phosphonato-L-homoserine(2-)  (cytosol)
   Genes: g.208650.CDS.1981

11. Threonine Synthase (THRS), EC 4.2.3.1
   H2O + O-phosphonato-L-homoserine(2-) => phosphate + L-threonine  (cytosol)
   Genes: g.208650.CDS.2237

12. Threonine aldolase (THRAi)
   L-threonine => Acetaldehyde + Glycine  (cytosol)
   Genes: g.208650.CDS.2071

13. glycine-cleavage complex (GCCa), EC 1.4.4.2
   Glycine + H+ + Lipoylprotein => S-Aminomethyldihydrolipoylprotein + CO2  (cytosol)
   Genes: g.208650.CDS.646 or g.208650.CDS.562

14. glycine cleavage complex (GCCb), EC 2.1.2.10
   S-Aminomethyldihydrolipoylprotein + 5,6,7,8-Tetrahydrofolate => Dihydrolipolprotein + 5,10-Methylenetetrahydrofolate + Ammonium  (cytosol)
   Genes: (g.208650.CDS.145 and g.208650.CDS.1599) or g.208650.CDS.1953

15. glycine-cleavage complex (GCCc), EC 1.8.1.4
   Dihydrolipolprotein + NAD+ => H+ + Lipoylprotein + NADH  (cytosol)
   Genes: (g.208650.CDS.1599 and unknown gene) or (g.208650.CDS.562 and g.208650.CDS.646 and g.208650.CDS.1599)

16. Glycine Hydroxymethyltransferase, Reversible (GHMT2r), EC 2.1.2.1
   L-serine + 5,6,7,8-Tetrahydrofolate <=> Glycine + H2O + 5,10-Methylenetetrahydrofolate  (cytosol)
   Genes: g.208650.CDS.789

17. glycine C-acetyltransferase irreversible (GLYATi)
   Acetyl-CoA + Glycine => L-2-amino-3-oxobutanoic acid + CoA  (cytosol)
   Genes: g.208650.CDS.1426

18. L-threonine dehydrogenase (THRD), EC 1.1.1.103
   NAD+ + L-threonine => L-2-amino-3-oxobutanoic acid + H+ + NADH  (cytosol)
   Genes: g.208650.CDS.1706 or g.208650.CDS.1706

19. L-Threonine Deaminase (THRD_L), EC 4.3.1.19
   L-threonine => 2-Oxobutanoate + Ammonium  (cytosol)
   Genes: g.208650.CDS.4

20. 3-Phospho-D-glycerateNAD+ 2-oxidoreductase (PGCDr), EC 1.1.1.95
   3-Phospho-D-glycerate + NAD+ <=> 3-phosphonatooxypyruvate(3-) + H+ + NADH  (cytosol)
   Genes: g.208650.CDS.449

21. Phosphoserine Transaminase (PSERT), EC 2.6.1.52
   3-phosphonatooxypyruvate(3-) + L-glutamate => 2-Oxoglutarate + O-Phospho-L-serine  (cytosol)
   Genes: g.208650.CDS.311

22. Phosphoserine Phosphatase (L-Serine) (PSP_L), EC 3.1.3.3
   H2O + O-Phospho-L-serine => phosphate + L-serine  (cytosol)
   Genes: g.208650.CDS.98

23. L-Serine hydro-lyase (adding homocysteine) (CYSTS2)
   Hydrogen sulfide + L-serine => L-cysteine + H2O  (cytosol)
   Genes: g.208650.CDS.1805

Genes: g.208650.CDS.1956, g.208650.CDS.2366, g.208650.CDS.2038, g.208650.CDS.583, g.208650.CDS.1255, g.208650.CDS.1325, g.208650.CDS.197, g.208650.CDS.1805, g.208650.CDS.646, g.208650.CDS.562, g.208650.CDS.145, g.208650.CDS.1599, g.208650.CDS.1953, g.208650.CDS.789, g.208650.CDS.1426, g.208650.CDS.1958, g.208650.CDS.682, g.208650.CDS.2334, g.208650.CDS.1981, g.208650.CDS.449, g.208650.CDS.311, g.208650.CDS.98, g.208650.CDS.2071, g.208650.CDS.1706, g.208650.CDS.4, g.208650.CDS.2237